One subsystem of 2015_10_06_model (marichards/methanococcus), a genome-scale metabolic model of an organism or community that the file does not name: 4 reactions and 1 gene.

1. GGTT, EC 2.5.1.81
   Isopentenyldiphosphate + Geranylgeranyl diphosphate → PPi + pendp  (cytosol)
   Genes: mmp0045

2. PPTT, EC 2.5.1.33
   Isopentenyldiphosphate + pendp → PPi + all-trans-Hexaprenyl diphosphate  (cytosol)
   Genes: mmp0045

3. trans-hexaprenyltranstransferase, EC 2.5.1.30
   Isopentenyldiphosphate + all-trans-Hexaprenyl diphosphate ⇌ PPi + all-trans-Heptaprenyl diphosphate  (cytosol)
   Genes: mmp0045

4. rxn12008, EC 2.5.1.-
   Isopentenyldiphosphate + all-trans-Heptaprenyl diphosphate → PPi + Farnesylfarnesylgeraniol  (cytosol)
   Genes: mmp0045

Subsystem: Polyprenyl Diphosphate Biosynthesis